Lactobacillus kunkeei strain MP2 (Tjmoutinho/Lactobacillus): Atrazine degradation
Organism: Apilactobacillus kunkeei
4 reactions and 2 genes.
The model file names no subsystems; reactions are grouped by the subsystem or pathway that their identifiers have in BiGG, VMH, KEGG or MetaCyc, so a group may be only a fragment of its pathway.

reaction | equation | compartment | EC | gene rule | PMID
rxn04779 | H2O + H+ + Cyromazine <=> NH3 + N-Cyclopropylammeline | cytosol | 3.5.4.- | 148814_._5_._peg_._795 | -
rxn04780 | H2O + H+ + N-Cyclopropylammeline <=> NH3 + N-Cyclopropylammelide | cytosol | 3.5.4.- | 148814_._5_._peg_._795 | -
rxn04781 | H2O + H+ + N-Cyclopropylammelide <=> Cyanuric acid + Cyclopropylamine | cytosol | 3.5.4.- | 148814_._5_._peg_._795 | -
biuret amidohydrolase | H2O + Biuret <=> NH3 + Allophanate | cytosol | 3.5.1.84 | 148814_._5_._peg_._806 | -

Genes: 148814_._5_._peg_._795, 148814_._5_._peg_._806